One subsystem of The Consensus Genome-Scale Metabolic Model of Yeast (hongzhonglu/digital_cell_course), a genome-scale metabolic model of Saccharomyces cerevisiae S288C: 10 reactions and 16 genes.

1. glutathione peridoxase, EC 1.11.1.15, 1.11.1.9
   2 glutathione + hydrogen peroxide → glutathione disulfide + 2 H2O  (cytoplasm)
   Genes: URE2 [YNL229C] or GPX2 [YBR244W] or GRX1 [YCL035C] or GRX2 [YDR513W] or HYR1 [YIR037W] or GPX1 [YKL026C]
   Note: rxnDirection curated (PR #227)

2. hydrogen peroxide reductase (thioredoxin), EC 1.11.1.15
   H+ + hydrogen peroxide + TRX1 → 2 H2O + TRX1 disulphide  (peroxisome)
   Genes: (TRX2 [YGR209C] and AHP1 [YLR109W]) or (TRX1 [YLR043C] and AHP1 [YLR109W])
   Evidence: PMID 14640681
   Note: MetaNetX ID curated (PR #220) | model.S(608,437) curated (PR #222)

3. thioredoxin reductase (NADPH), EC 1.8.1.9
   NADPH + TRX1 disulphide → NADP(+) + TRX1  (cytoplasm)
   Genes: (TRR1 [YDR353W] and TRX2 [YGR209C]) or (TRR1 [YDR353W] and TRX1 [YLR043C]) or TRR1 [YDR353W]
   Note: alternative MetaNetX ID MNXR137353 (PR #220) | model.S(601,796) curated (PR #222)

4. Glutathione-specific gamma-glutamylcyclotransferase (Gamma-GCG) (EC 4.3.2.-)
   glutathione → L-cysteinylglycine + 5-oxo-L-proline  (cytoplasm)
   Genes: GCG1 [YER163C]
   Note: added after new annotation (PR #142)

5. L-cysteinylglycine dipeptidase, EC 3.4.13.-
   H2O + L-cysteinylglycine ⇌ L-cysteine + L-glycine  (cytoplasm)
   Genes: DUG1 [YFR044C]
   Note: added after new annotation (PR #142)

6. gamma-glutamylcysteine synthetase, EC 6.3.2.2
   ATP + L-cysteine + L-glutamate → ADP + H+ + L-gamma-glutamyl-L-cysteine + phosphate  (cytoplasm)
   Genes: GSH1 [YJL101C]

7. Cys-Gly metallodipeptidase DUG1 (EC 3.4.13.-) (Deficient in utilization of glutathione protein 1) (GSH degradosomal complex subunit DUG1)
   H2O + R-S-Cysteinylglycine ⇌ L-glycine + S-Substituted L-cysteine  (cytoplasm)
   Genes: DUG1 [YFR044C]
   Note: added after new annotation (PR #142)

8. Deaminated glutathione amidase (dGSH amidase) (EC 3.5.1.-) (Nitrilase homolog 1)
   H2O + N-(4-oxoglutarate)-L-cysteinylglycine ⇌ 2-oxoglutarate + L-cysteinylglycine  (cytoplasm)
   Genes: NIT2 [YJL126W]
   Note: added after new annotation (PR #142)

9. Deaminated glutathione amidase (dGSH amidase) (EC 3.5.1.-) (Nitrilase homolog 1)
   H2O + N-(4-oxoglutarate)-L-cysteinylglycine ⇌ 2-oxoglutarate + L-cysteinylglycine  (mitochondrion)
   Genes: NIT2 [YJL126W]
   Note: added after new annotation (PR #142)

10. S-adenosylmethioninamine:cadaverine 3-aminopropyltransferase, EC 2.5.1.16
   S-adenosylmethioninamine + cadaverine → 5'-S-methyl-5'-thioadenosine + H+ + aminopropylcadaverine  (cytoplasm)
   Genes: SPE3 [YPR069C] or SPE4 [YLR146C]
   Note: New rxns from databases curation (PR #304)

Subsystem: Glutathione metabolism